Butanoate metabolism in Gardnerella vaginalis
Subsystem of 2702.94 (emmamglass/bacterialvaginosis_interactions), a genome-scale metabolic model of Gardnerella vaginalis. It holds 5 reactions and 2 genes.
The model file names no subsystems; reactions are grouped by the subsystem or pathway that their identifiers have in BiGG, VMH, KEGG or MetaCyc, so a group may be only a fragment of its pathway.
Identifiers like sij:SCIP_1329 are KEGG genes, often of other species, which seem to stand in for this genome's matching genes.

- (S,S)-2,3-Butanediol + NAD <=> NADH + H+ + ACTN in the cytosol. (S,S)-Butane-2,3-diol:NAD+ oxidoreductase (EC 1.1.1.76), encoded by sij:SCIP_1329.
- ACTN + NAD <=> DTYL + NADH + H+ in the cytosol. Acetoin:NAD+ oxidoreductase (EC 1.1.1.-, 1.1.1.304, 1.1.1.5), encoded by sij:SCIP_1329.
- (-)-acetoin + NAD <=> NADH + H+ + DTYL in the cytosol. (R)-Acetoin:NAD+ oxidoreductase (EC 1.1.1.303), encoded by sij:SCIP_1329.
- BDOH + NAD <=> NADH + H+ + ACTN in the cytosol. (R,R)-Butane-2,3-diol:NAD+ oxidoreductase (EC 1.1.1.4), encoded by sij:SCIP_1329.
- Butanal + NAD + CoA <=> Butyryl-CoA + NADH + H+ in the cytosol. butanal dehydrogenase (EC 1.2.1.10, 1.2.1.57, 1.2.1.87), encoded by sij:SCIP_0189.

Genes: sij:SCIP_1329, sij:SCIP_0189